One subsystem of NP_bin_15_pep (JianfengLiu1/Biohydrogen_GEMs_iMeta), a genome-scale metabolic model of an organism or community that the file does not name: 5 reactions and 5 genes.
The model file names no subsystems; reactions are grouped by the subsystem or pathway that their identifiers have in BiGG, VMH, KEGG or MetaCyc, so a group may be only a fragment of its pathway.

1. Alanine racemase, EC 5.1.1.1
   L-Alanine <=> D-Alanine  (cytosol)
   Genes: NP_bin_15_GM000279 or NP_bin_15_GM000527
   Rhea 20249, 20250; KEGG R00401; MetaNetX MNXR95693

2. L-alanine transaminase, EC 2.6.1.2
   2-Oxoglutarate + L-Alanine <=> L-Glutamate + Pyruvate  (cytosol)
   Genes: NP_bin_15_GM001708
   Rhea 19453, 19454; KEGG R00258; MetaNetX MNXR95698

3. Aspartate transaminase, EC 2.6.1.1
   2-Oxoglutarate + L-Aspartate <=> L-Glutamate + Oxaloacetate  (cytosol)
   Genes: NP_bin_15_GM001606
   Rhea 21824, 21825; KEGG R00355; MetaNetX MNXR96079

4. L-asparaginase, EC 3.5.1.1, 3.5.1.38, 3.5.5.4
   L-Asparagine + H2O => L-Aspartate + Ammonium  (cytosol)
   Genes: NP_bin_15_GM000442
   Rhea 21016, 21017; KEGG R00485; MetaNetX MNXR96056

5. Asparagine synthase (glutamine-hydrolysing), EC 6.3.5.4
   L-Aspartate + ATP + L-Glutamine + H2O => AMP + L-Asparagine + L-Glutamate + H+ + Diphosphate  (cytosol)
   Genes: NP_bin_15_GM000442
   Rhea 12228, 12229; KEGG R00578; MetaNetX MNXR96059

Subsystem: Alanine and Aspartate Metabolism